A KEGG organism pathway
Organism: Burkholderia pseudomallei 1106a (Prokaryotes > Bacteria > Betaproteobacteria > Burkholderia)
The steps and any description are KEGG's general ones. This genome's genes are matched to them by orthology.
Only part of this genome's gene assignments is listed here.

## Reactions
- 1-Hydroxymethylnaphthalene => 1-Naphthaldehyde. 1-Hydroxymethylnaphthalene + NAD+ <=> 1-Naphthaldehyde + NADH + H+ (R06917, EC 1.1.1.1). Catalysed by alcohol dehydrogenase, propanol-preferring: BURPS1106A_A2642.
- (2-Naphthyl)methanol => 2-Naphthaldehyde. (2-Naphthyl)methanol + NAD+ <=> 2-Naphthaldehyde + NADH + H+ (R06927, EC 1.1.1.1). Catalysed by alcohol dehydrogenase, propanol-preferring: BURPS1106A_A2642.

The pathway described above: Naphthalene degradation - Burkholderia pseudomallei 1106a
KEGG pathway bpl00626
Class: Metabolism > Xenobiotics biodegradation and metabolism
